One subsystem of AGORA2 Bifidobacterium bifidum PRL2010, a genome-scale metabolic model of Bifidobacterium bifidum PRL2010, version 2.01: 18 reactions and 3 genes.

- L-alanyl-L-aspartate + H2O <-> L-alanine + L-aspartate in the cytosol. Hydrolysis of L-alanyl-L-aspartate (EC 3.4.11.23), encoded by 702459.6.peg.1261 or 702459.6.peg.464 or 702459.6.peg.1261 or 702459.6.peg.1444.
- L-alanyl-L-glutamine + H2O <-> L-alanine + L-glutamine in the cytosol. Hydrolysis of L-alanyl-L-glutamine (EC 3.4.11.23), encoded by 702459.6.peg.1261 or 702459.6.peg.464 or 702459.6.peg.1261 or 702459.6.peg.1444.
- L-alanyl-L-glutamate + H2O <-> L-alanine + L-glutamate in the cytosol. Hydrolysis of L-alanyl-L-glutamate (EC 3.4.11.23), encoded by 702459.6.peg.1261 or 702459.6.peg.464 or 702459.6.peg.1261 or 702459.6.peg.1444.
- L-alanylglycine + H2O <-> L-alanine + Glycine in the cytosol. Hydrolysis of L-alanylglycine (EC 3.4.11.23), encoded by 702459.6.peg.1261 or 702459.6.peg.464 or 702459.6.peg.1261 or 702459.6.peg.1444.
- L-alanyl-L-histidine + H2O <-> L-alanine + L-histidine in the cytosol. Hydrolysis of L-alanyl-L-histidine (EC 3.4.11.23), encoded by 702459.6.peg.1261 or 702459.6.peg.464 or 702459.6.peg.1261 or 702459.6.peg.1444.
- L-alanyl-L-leucine + H2O <-> L-alanine + L-leucine in the cytosol. Hydrolysis of L-alanyl-L-leucine (EC 3.4.11.23), encoded by 702459.6.peg.1261 or 702459.6.peg.464 or 702459.6.peg.1261 or 702459.6.peg.1444.
- L-alanyl-L-threonine + H2O <-> L-alanine + L-threonine in the cytosol. Hydrolysis of L-alanyl-L-threonine (EC 3.4.11.23), encoded by 702459.6.peg.1261 or 702459.6.peg.464 or 702459.6.peg.1261 or 702459.6.peg.1444.
- H2O + L-methionyl-L-alanine <-> L-alanine + L-methionine in the cytosol. Hydrolysis of L-methionyl-L-alanine (EC 3.4.11.23), encoded by 702459.6.peg.1444 or 702459.6.peg.464 or 702459.6.peg.1261 or 702459.6.peg.1261.
- Glycyl-L-methionine + H2O <-> Glycine + L-methionine in the cytosol. Hydrolysis of Glycyl-L-methionine (EC 3.4.11.23), encoded by 702459.6.peg.1261 or 702459.6.peg.464 or 702459.6.peg.1261 or 702459.6.peg.1444.
- Glycyl-L-asparagine + H2O <-> L-asparagine + Glycine in the cytosol. Hydrolysis of Glycyl-L-asparagine (EC 3.4.11.23), encoded by 702459.6.peg.1261 or 702459.6.peg.464 or 702459.6.peg.1261 or 702459.6.peg.1444.
- Glycyl-L-aspartate + H2O <-> L-aspartate + Glycine in the cytosol. Hydrolysis of Glycyl-L-aspartate (EC 3.4.11.23), encoded by 702459.6.peg.1261 or 702459.6.peg.464 or 702459.6.peg.1261 or 702459.6.peg.1444.
- Glycyl-L-glutamine + H2O <-> L-glutamine + Glycine in the cytosol. Hydrolysis of Glycyl-L-glutamine (EC 3.4.11.23), encoded by 702459.6.peg.1261 or 702459.6.peg.464 or 702459.6.peg.1261 or 702459.6.peg.1444.
- Glycyl-L-glutamate + H2O <-> L-glutamate + Glycine in the cytosol. Hydrolysis of Glycyl-L-glutamate (EC 3.4.11.23), encoded by 702459.6.peg.1261 or 702459.6.peg.464 or 702459.6.peg.1261 or 702459.6.peg.1444.
- Glycylleucine + H2O <-> Glycine + L-leucine in the cytosol. Hydrolysis of Glycylleucine (EC 3.4.11.2), encoded by 702459.6.peg.1261 or 702459.6.peg.464 or 702459.6.peg.1261 or 702459.6.peg.1444.
- Glycylphenylalanine + H2O <-> Glycine + L-phenylalanine in the cytosol. Hydrolysis of Glycylphenylalanine (EC 3.4.11.2), encoded by 702459.6.peg.1261 or 702459.6.peg.464 or 702459.6.peg.1261 or 702459.6.peg.1444.
- Glycylproline + H2O <-> Glycine + L-proline in the cytosol. Hydrolysis of Prolylglycine (EC 3.4.13.18), encoded by 702459.6.peg.1261 or 702459.6.peg.464 or 702459.6.peg.1261 or 702459.6.peg.1444.
- Glycyl-L-tyrosine + H2O <-> Glycine + L-tyrosine in the cytosol. Hydrolysis of Glycyl-L-tyrosine (EC 3.4.11.23), encoded by 702459.6.peg.1261 or 702459.6.peg.464 or 702459.6.peg.1261 or 702459.6.peg.1444.
- Gly-Cys + H2O -> L-cysteine + Glycine in the cytosol. Gly-Cys aminopeptidase, encoded by 702459.6.peg.1261 or 702459.6.peg.464 or 702459.6.peg.1261 or 702459.6.peg.1444.

Subsystem: Peptide metabolism